L-phenylalanine degradation VI (Stickland reaction) in an organism or community that the file does not name
Subsystem of SRR22360817_bin.7 (ParkinsonLab/Chicken_microbiome), a genome-scale metabolic model of an organism or community that the file does not name. It holds 7 reactions and 1 gene.

reaction | equation | compartment | EC | gene rule | PMID
rxn00997_c0: Phenyllactate:NAD+ oxidoreductase | NAD + PLCT ⇌ H+ + NADH + Phenylpyruvate | cytosol | 1.1.1.110, 1.1.1.222 | k141_150240_1090_287 | -
rxn00998_c0: Phenyllactate:NADP+ oxidoreductase | NADP + PLCT ⇌ H+ + NADPH + Phenylpyruvate | cytosol | 1.1.1.110, 1.1.1.222 | k141_150240_1090_287 | -
rxn01447_c0: Indolelactate:NAD+ oxidoreductase | NAD + Indolelactate ⇌ H+ + NADH + Indolepyruvate | cytosol | 1.1.1.110, 1.1.1.222 | k141_150240_1090_287 | -
rxn02392_c0: 4-hydroxyphenyllactate:NAD+ oxidoreductase | NAD + HPL ⇌ H+ + NADH + p-hydroxyphenylpyruvate | cytosol | 1.1.1.110, 1.1.1.222 | k141_150240_1090_287 | -
rxn02393_c0: (R)-3-(4-hydroxyphenyl)lactate:NAD+ 2-oxidoreductase | NAD + (R)-3-(4-Hydroxyphenyl)lactate ⇌ H+ + NADH + p-hydroxyphenylpyruvate | cytosol | 1.1.1.110, 1.1.1.222 | k141_150240_1090_287 | -
rxn02394_c0: 4-Hydroxyphenyllactate:NADP+ oxidoreductase | NADP + HPL ⇌ H+ + NADPH + p-hydroxyphenylpyruvate | cytosol | 1.1.1.110, 1.1.1.222 | k141_150240_1090_287 | -
rxn02395_c0: (R)-3-(4-hydroxyphenyl)lactate:NADP+ 2-oxidoreductase | NADP + (R)-3-(4-Hydroxyphenyl)lactate ⇌ H+ + NADPH + p-hydroxyphenylpyruvate | cytosol | 1.1.1.110, 1.1.1.222 | k141_150240_1090_287 | -